Phenylpropanoid biosynthesis - Bradyrhizobium sp. BWC-3-1
KEGG pathway brah00940
Organism: Bradyrhizobium sp. BWC-3-1
Projected from a reference pathway through KEGG orthologs, so not all of it need apply to this organism.
Only part of this genome's gene assignments is listed here.
Class: Metabolism > Biosynthesis of other secondary metabolites

Phenylpropanoids are a group of plant secondary metabolites derived from phenylalanine and having a wide variety of functions both as structural and signaling molecules. Phenylalanine is first converted to cinnamic acid by deamination. It is followed by hydroxylation and frequent methylation to generate coumaric acid and other acids with a phenylpropane (C6-C3) unit. Reduction of the CoA-activated carboxyl groups of these acids results in the corresponding aldehydes and alcohols. The alcohols are called monolignols, the starting compounds for biosynthesis of lignin.

## Reactions
Coniferyl alcohol <=> Guaiacyl lignin (R02596, EC 1.11.1.21). Catalysed by catalase-peroxidase: katG (RX329_00260).
Sinapyl alcohol <=> Syringyl lignin (R03919, EC 1.11.1.21). Catalysed by catalase-peroxidase: katG.
5-Hydroxyconiferyl alcohol <=> 5-Hydroxy-guaiacyl lignin (R07443, EC 1.11.1.21). Catalysed by catalase-peroxidase: katG.
4-Coumaryl alcohol <=> p-Hydroxyphenyl lignin (R04007, EC 1.11.1.21). Catalysed by catalase-peroxidase: katG.
